A KEGG organism pathway
Organism: Sulfitobacter sp. JL08 (Prokaryotes > Bacteria > Alphaproteobacteria > Sulfitobacter)
Genes are placed on KEGG's reference pathway by orthology. The organism may not use every step.

Reaction sequence 1:
1) 3-Phospho-D-glycerate <=> 3-Phosphonooxypyruvate. 3-Phospho-D-glycerate + NAD+ <=> 3-Phosphonooxypyruvate + NADH + H+ (R01513, EC 1.1.1.95). Catalysed by D-3-phosphoglycerate dehydrogenase / 2-oxoglutarate reductase: C1J05_21025.
2) 3-Phosphonooxypyruvate <=> O-Phospho-L-serine. O-Phospho-L-serine + 2-Oxoglutarate <=> 3-Phosphonooxypyruvate + L-Glutamate (R04173, EC 2.6.1.52). Catalysed by phosphoserine aminotransferase: C1J05_21020.
3) O-Phospho-L-serine => L-Serine. O-Phospho-L-serine + H2O <=> L-Serine + Orthophosphate (R00582, EC 3.1.3.3). Catalysed by phosphoserine phosphatase: serB (C1J05_21015).

Reaction sequence 2:
1) Glycine + Lipoylprotein <=> [Protein]-S8-aminomethyldihydrolipoyllysine + CO2 (R03425, EC 1.4.4.2). Catalysed by glycine cleavage system P protein (glycine dehydrogenase): C1J05_17595.
2) [Protein]-S8-aminomethyldihydrolipoyllysine + Tetrahydrofolate <=> Dihydrolipoylprotein + 5,10-Methylenetetrahydrofolate + Ammonia (R04125, EC 2.1.2.10). Catalysed by glycine cleavage system T protein (aminomethyltransferase): gcvT (C1J05_17605), C1J05_19570.
3) Dihydrolipoylprotein => Lipoylprotein. Dihydrolipoylprotein + NAD+ <=> Lipoylprotein + NADH + H+ (R03815, EC 1.8.1.4). Catalysed by dihydrolipoyl dehydrogenase: lpdA (C1J05_08865), lpdA (C1J05_18155), C1J05_02835.
4) From the substrate of step 2: Glycine + Tetrahydrofolate => Ammonia + 5,10-Methylenetetrahydrofolate. Glycine + Tetrahydrofolate + NAD+ <=> 5,10-Methylenetetrahydrofolate + Ammonia + CO2 + NADH + H+ (R01221, EC 1.4.1.27). Catalysed by glycine cleavage system P protein (glycine dehydrogenase): C1J05_17595; dihydrolipoyl dehydrogenase: lpdA, C1J05_02835; glycine cleavage system T protein (aminomethyltransferase): gcvT, C1J05_19570; glycine cleavage system H protein: gcvH (C1J05_17600).

Reaction sequence 3 (genes listed for only part of it):
1) L-Aspartate => 4-Phospho-L-aspartate. ATP + L-Aspartate <=> ADP + 4-Phospho-L-aspartate (R00480, EC 2.7.2.4). Catalysed by aspartate kinase: C1J05_15115.
2) 4-Phospho-L-aspartate => L-Aspartate 4-semialdehyde. L-Aspartate 4-semialdehyde + Orthophosphate + NADP+ <=> 4-Phospho-L-aspartate + NADPH + H+ (R02291, EC 1.2.1.11). Catalysed by aspartate-semialdehyde dehydrogenase: C1J05_00185.
3) L-Aspartate 4-semialdehyde <=> L-Homoserine. L-Homoserine + NAD+ <=> L-Aspartate 4-semialdehyde + NADH + H+ (R01773, EC 1.1.1.3). Catalysed by homoserine dehydrogenase: C1J05_14635. Alternatively: L-Homoserine + NADP+ <=> L-Aspartate 4-semialdehyde + NADPH + H+ (R01775, EC 1.1.1.3). Catalysed by homoserine dehydrogenase: C1J05_14635.
4) L-Homoserine => O-Phospho-L-homoserine. Reaction R01771. No gene is listed for this step.
5) O-Phospho-L-homoserine => L-Threonine. O-Phospho-L-homoserine + H2O <=> L-Threonine + Orthophosphate (R01466, EC 4.2.3.1). Catalysed by threonine synthase: C1J05_15215.

Reaction sequence 4 (genes listed for only part of it):
1) Betaine => N,N-Dimethylglycine. Reaction R13016. No gene is listed for this step.
2) N,N-Dimethylglycine => Sarcosine. N,N-Dimethylglycine + Tetrahydrofolate + Electron-transferring flavoprotein <=> Sarcosine + 5,10-Methylenetetrahydrofolate + Reduced electron-transferring flavoprotein (R01565, EC 1.5.8.4). Catalysed by dimethylglycine dehydrogenase: C1J05_17060, C1J05_17365, C1J05_03595, C1J05_03615, C1J05_01555, C1J05_06305, C1J05_09340, C1J05_09350, C1J05_00620.
3) Sarcosine => Glycine. Sarcosine + H2O + Oxygen <=> Glycine + Formaldehyde + Hydrogen peroxide (R00610, EC 1.5.3.1). Catalysed by sarcosine oxidase, subunit alpha: C1J05_08330; sarcosine oxidase, subunit beta: C1J05_08315; sarcosine oxidase, subunit delta: C1J05_08325; sarcosine oxidase, subunit gamma: C1J05_08335. Alternatively: Sarcosine + Tetrahydrofolate + Oxygen <=> Glycine + 5,10-Methylenetetrahydrofolate + Hydrogen peroxide (R12967, EC 1.5.3.24). Catalysed by sarcosine oxidase, subunit alpha: C1J05_08330; sarcosine oxidase, subunit beta: C1J05_08315; sarcosine oxidase, subunit delta: C1J05_08325; sarcosine oxidase, subunit gamma: C1J05_08335.
4) Glycine <=> L-Serine. 5,10-Methylenetetrahydrofolate + Glycine + H2O <=> Tetrahydrofolate + L-Serine (R00945, EC 2.1.2.1). Catalysed by glycine hydroxymethyltransferase: C1J05_16905, glyA (C1J05_16040).
5) L-Serine => Pyruvate. L-Serine <=> Pyruvate + Ammonia (R00220, EC 4.3.1.17, 4.3.1.19). Catalysed by L-serine dehydratase: C1J05_05510; threonine dehydratase: C1J05_03760, C1J05_06670, C1J05_20555, C1J05_15625, C1J05_07230.

Reaction sequence 5 (genes listed for only part of it):
1) L-Aspartate => 4-Phospho-L-aspartate. Reaction R00480 (C1J05_15115), as in step 1 of reaction sequence 3.
2) 4-Phospho-L-aspartate => L-Aspartate 4-semialdehyde. Reaction R02291 (C1J05_00185), as in step 2 of reaction sequence 3.
3) L-Aspartate 4-semialdehyde => L-2,4-Diaminobutanoate. L-Glutamate + L-Aspartate 4-semialdehyde <=> 2-Oxoglutarate + L-2,4-Diaminobutanoate (R06977, EC 2.6.1.76). Catalysed by L-2,4-diaminobutyrate transaminase: C1J05_07220.
4) L-2,4-Diaminobutanoate => N(gamma)-Acetyldiaminobutyrate. Reaction R06978. No gene is listed for this step.
5) N(gamma)-Acetyldiaminobutyrate => Ectoine. N(gamma)-Acetyldiaminobutyrate <=> H2O + Ectoine (R06979, EC 4.2.1.108). Catalysed by L-ectoine synthase: ectC (C1J05_00925).

Further reactions:
- Ectoine => N(alpha)-Acetyl-L-2,4-diaminobutyrate. Ectoine + H2O <=> N(alpha)-Acetyl-L-2,4-diaminobutyrate (R09800, EC 3.5.4.44). Catalysed by ectoine hydrolase: doeA (C1J05_07235).
- Choline => Betaine aldehyde. Choline + Acceptor <=> Betaine aldehyde + Reduced acceptor (R01025, EC 1.1.99.1). Catalysed by choline dehydrogenase: betA (C1J05_04970).
- 5-Hydroxyectoine <=> (2S,3S)-2-Acetamido-3-hydroxy-4-aminobutyrate. 5-Hydroxyectoine + H2O <=> (2S,3S)-2-Acetamido-3-hydroxy-4-aminobutyrate (R13638, EC 3.5.4.44). Catalysed by ectoine hydrolase: doeA.
- L-Threonine <=> Glycine. L-Threonine <=> Glycine + Acetaldehyde (R00751, EC 4.1.2.48). Catalysed by threonine aldolase: C1J05_16820.
- Glycine <=> L-2-Amino-3-oxobutanoic acid. Acetyl-CoA + Glycine <=> CoA + L-2-Amino-3-oxobutanoic acid (R00371, EC 2.3.1.29). Catalysed by glycine C-acetyltransferase: C1J05_21040.
- Glycine <=> Glyoxylate. Glycine + 2-Oxoglutarate <=> Glyoxylate + L-Glutamate (R00372, EC 2.6.1.44). Catalysed by alanine-glyoxylate transaminase / serine-glyoxylate transaminase / serine-pyruvate transaminase: C1J05_03510, C1J05_02715, C1J05_15630.
- Creatine => Sarcosine. Creatine + H2O <=> Sarcosine + Urea (R01566, EC 3.5.3.3). Catalysed by creatinase: C1J05_07180.
- Glycine => 5-Aminolevulinate. Succinyl-CoA + Glycine <=> 5-Aminolevulinate + CoA + CO2 (R00830, EC 2.3.1.37). Catalysed by 5-aminolevulinate synthase: hemA (C1J05_12790), hemA (C1J05_18550).
- Glycine <=> L-Allothreonine. L-Allothreonine <=> Glycine + Acetaldehyde (R06171, EC 4.1.2.48). Catalysed by threonine aldolase: C1J05_16820.
- L-Threonine => 2-Oxobutanoate. L-Threonine <=> 2-Oxobutanoate + Ammonia (R00996, EC 4.3.1.19). Catalysed by threonine dehydratase: C1J05_03760, C1J05_06670, C1J05_20555, C1J05_15625, C1J05_07230.
- L-Threonine => L-2-Amino-3-oxobutanoic acid. L-Threonine + NAD+ <=> L-2-Amino-3-oxobutanoic acid + NADH + H+ (R01465, EC 1.1.1.103). Catalysed by threonine 3-dehydrogenase: C1J05_21035.
- L-Serine <=> Hydroxypyruvate. L-Serine + Pyruvate <=> Hydroxypyruvate + L-Alanine (R00585, EC 2.6.1.51). Catalysed by alanine-glyoxylate transaminase / serine-glyoxylate transaminase / serine-pyruvate transaminase: C1J05_03510, C1J05_02715, C1J05_15630.
- L-Serine <=> Glycine. L-Serine + Glyoxylate <=> Hydroxypyruvate + Glycine (R00588, EC 2.6.1.45). Catalysed by alanine-glyoxylate transaminase / serine-glyoxylate transaminase / serine-pyruvate transaminase: C1J05_03510, C1J05_02715, C1J05_15630.
- L-Serine => Phosphatidylserine. CDP-diacylglycerol + L-Serine <=> CMP + Phosphatidylserine (R01800, EC 2.7.8.8). Catalysed by CDP-diacylglycerol---serine O-phosphatidyltransferase: pssA (C1J05_17035).
- L-Serine => L-Tryptophan. L-Serine + Indoleglycerol phosphate <=> L-Tryptophan + D-Glyceraldehyde 3-phosphate + H2O (R02722, EC 4.2.1.20). Catalysed by tryptophan synthase alpha chain: C1J05_04020; tryptophan synthase beta chain: trpB (C1J05_03955).
- D-Glycerate <=> Hydroxypyruvate. D-Glycerate + NAD+ <=> Hydroxypyruvate + NADH + H+ (R01388, EC 1.1.1.81). Catalysed by glyoxylate/hydroxypyruvate reductase: C1J05_17690.
- D-Glycerate <=> Hydroxypyruvate. D-Glycerate + NADP+ <=> Hydroxypyruvate + NADPH + H+ (R01392, EC 1.1.1.79, 1.1.1.81). Catalysed by glyoxylate/hydroxypyruvate reductase: C1J05_17690.
- D-Glycerate => 2-Phospho-D-glycerate. D-Glycerate + ATP <=> 2-Phospho-D-glycerate + ADP (R08572, EC 2.7.1.165). Catalysed by glycerate 2-kinase: C1J05_04705.
- 2-Phospho-D-glycerate <=> 3-Phospho-D-glycerate (R01518, EC 5.4.2.12). Catalysed by 2,3-bisphosphoglycerate-independent phosphoglycerate mutase: C1J05_16560.

The pathway described above: Glycine, serine and threonine metabolism - Sulfitobacter sp. JL08
KEGG pathway suli00260
Class: Metabolism > Amino acid metabolism

Serine is derived from 3-phospho-D-glycerate, an intermediate of glycolysis, and glycine is derived from serine. Threonine is an essential amino acid, which animals cannot synthesize. In bacteria and plants, threonine is derived from aspartate.

Modules complete in this genome:
- Serine biosynthesis, glycerate-3P => serine (M00020)
- Glycine cleavage system (M00621)
